# Metabolic pathways - Lichenicola cladoniae (part 1 of 8)
KEGG pathway lck01100
Organism: Lichenicola cladoniae (Prokaryotes > Bacteria > Alphaproteobacteria > Lichenicola)
Projected from a reference pathway through KEGG orthologs, so not all of it need apply to this organism.
Class: Pathway map

[Fatty acid biosynthesis, elongation (module M00083, complete in this genome)]
1. Acetyl-[acyl-carrier protein] + Malonyl-[acyl-carrier protein] <=> Acetoacetyl-[acp]. Acetyl-[acyl-carrier protein] + Malonyl-[acyl-carrier protein] <=> Acetoacetyl-[acp] + CO2 + Acyl-carrier protein (R04355, EC 2.3.1.179, 2.3.1.41). Catalysed by 3-oxoacyl-[acyl-carrier-protein] synthase I: HN018_15350; 3-oxoacyl-[acyl-carrier-protein] synthase II: fabF (HN018_16350).
2. Acetoacetyl-[acp] <=> (3R)-3-Hydroxybutanoyl-[acyl-carrier protein]. (3R)-3-Hydroxybutanoyl-[acyl-carrier protein] + NADP+ <=> Acetoacetyl-[acp] + NADPH + H+ (R04533, EC 1.1.1.100). Catalysed by 3-oxoacyl-[acyl-carrier protein] reductase: HN018_01085, HN018_04530, HN018_08020, HN018_09415, fabG (HN018_15365), HN018_15615, HN018_16360, HN018_19045, HN018_22835, HN018_24440, HN018_24750, HN018_26385, HN018_27320, HN018_27860.
3. (3R)-3-Hydroxybutanoyl-[acyl-carrier protein] <=> But-2-enoyl-[acyl-carrier protein]. (3R)-3-Hydroxybutanoyl-[acyl-carrier protein] <=> But-2-enoyl-[acyl-carrier protein] + H2O (R04428, EC 4.2.1.59). Catalysed by 3-hydroxyacyl-[acyl-carrier-protein] dehydratase: fabZ (HN018_09925), HN018_15330.
4. But-2-enoyl-[acyl-carrier protein] <=> Butyryl-[acp]. Butyryl-[acp] + NAD+ <=> But-2-enoyl-[acyl-carrier protein] + NADH + H+ (R04429, EC 1.3.1.9). Catalysed by enoyl-[acyl-carrier protein] reductase I: fabI (HN018_21160); enoyl-[acyl-carrier protein] reductase II: HN018_06605. Alternatively: Butyryl-[acp] + NADP+ <=> But-2-enoyl-[acyl-carrier protein] + NADPH + H+ (R04430, EC 1.3.1.10). Catalysed by enoyl-[acyl-carrier protein] reductase I: fabI.
5. Butyryl-[acp] + Malonyl-[acyl-carrier protein] <=> 3-Oxohexanoyl-[acp]. Butyryl-[acp] + Malonyl-[acyl-carrier protein] <=> 3-Oxohexanoyl-[acp] + CO2 + Acyl-carrier protein (R04952, EC 2.3.1.179, 2.3.1.41). Catalysed by 3-oxoacyl-[acyl-carrier-protein] synthase I: HN018_15350; 3-oxoacyl-[acyl-carrier-protein] synthase II: fabF.
6. 3-Oxohexanoyl-[acp] <=> (3R)-3-Hydroxyhexanoyl-[acyl-carrier protein]. (3R)-3-Hydroxyhexanoyl-[acyl-carrier protein] + NADP+ <=> 3-Oxohexanoyl-[acp] + NADPH + H+ (R04953, EC 1.1.1.100). Catalysed by 3-oxoacyl-[acyl-carrier protein] reductase: HN018_01085, HN018_04530, HN018_08020, HN018_09415, fabG, HN018_15615, HN018_16360, HN018_19045, HN018_22835, HN018_24440, HN018_24750, HN018_26385, HN018_27320, HN018_27860.
7. (3R)-3-Hydroxyhexanoyl-[acyl-carrier protein] <=> trans-Hex-2-enoyl-[acp]. (3R)-3-Hydroxyhexanoyl-[acyl-carrier protein] <=> trans-Hex-2-enoyl-[acp] + H2O (R04954, EC 4.2.1.59). Catalysed by 3-hydroxyacyl-[acyl-carrier-protein] dehydratase: fabZ, HN018_15330.
8. trans-Hex-2-enoyl-[acp] <=> Hexanoyl-[acp]. Hexanoyl-[acp] + NAD+ <=> trans-Hex-2-enoyl-[acp] + NADH + H+ (R04955, EC 1.3.1.9). Catalysed by enoyl-[acyl-carrier protein] reductase I: fabI; enoyl-[acyl-carrier protein] reductase II: HN018_06605. Alternatively: Hexanoyl-[acp] + NADP+ <=> trans-Hex-2-enoyl-[acp] + NADPH + H+ (R04956, EC 1.3.1.10). Catalysed by enoyl-[acyl-carrier protein] reductase I: fabI.
9. Hexanoyl-[acp] + Malonyl-[acyl-carrier protein] <=> 3-Oxooctanoyl-[acp]. Hexanoyl-[acp] + Malonyl-[acyl-carrier protein] <=> 3-Oxooctanoyl-[acp] + CO2 + Acyl-carrier protein (R04957, EC 2.3.1.179, 2.3.1.41). Catalysed by 3-oxoacyl-[acyl-carrier-protein] synthase I: HN018_15350; 3-oxoacyl-[acyl-carrier-protein] synthase II: fabF.
10. 3-Oxooctanoyl-[acp] <=> (3R)-3-Hydroxyoctanoyl-[acyl-carrier protein]. (3R)-3-Hydroxyoctanoyl-[acyl-carrier protein] + NADP+ <=> 3-Oxooctanoyl-[acp] + NADPH + H+ (R04536, EC 1.1.1.100). Catalysed by 3-oxoacyl-[acyl-carrier protein] reductase: HN018_01085, HN018_04530, HN018_08020, HN018_09415, fabG, HN018_15615, HN018_16360, HN018_19045, HN018_22835, HN018_24440, HN018_24750, HN018_26385, HN018_27320, HN018_27860.
11. (3R)-3-Hydroxyoctanoyl-[acyl-carrier protein] <=> trans-Oct-2-enoyl-[acp]. (3R)-3-Hydroxyoctanoyl-[acyl-carrier protein] <=> trans-Oct-2-enoyl-[acp] + H2O (R04537, EC 4.2.1.59). Catalysed by 3-hydroxyacyl-[acyl-carrier-protein] dehydratase: fabZ, HN018_15330.
12. trans-Oct-2-enoyl-[acp] <=> Octanoyl-[acp]. Octanoyl-[acp] + NAD+ <=> trans-Oct-2-enoyl-[acp] + NADH + H+ (R04958, EC 1.3.1.9). Catalysed by enoyl-[acyl-carrier protein] reductase I: fabI; enoyl-[acyl-carrier protein] reductase II: HN018_06605. Alternatively: Octanoyl-[acp] + NADP+ <=> trans-Oct-2-enoyl-[acp] + NADPH + H+ (R04959, EC 1.3.1.10). Catalysed by enoyl-[acyl-carrier protein] reductase I: fabI.
13. Octanoyl-[acp] + Malonyl-[acyl-carrier protein] <=> 3-Oxodecanoyl-[acp]. Octanoyl-[acp] + Malonyl-[acyl-carrier protein] <=> 3-Oxodecanoyl-[acp] + CO2 + Acyl-carrier protein (R04960, EC 2.3.1.179, 2.3.1.41). Catalysed by 3-oxoacyl-[acyl-carrier-protein] synthase I: HN018_15350; 3-oxoacyl-[acyl-carrier-protein] synthase II: fabF.
14. 3-Oxodecanoyl-[acp] <=> (3R)-3-Hydroxydecanoyl-[acyl-carrier protein]. (3R)-3-Hydroxydecanoyl-[acyl-carrier protein] + NADP+ <=> 3-Oxodecanoyl-[acp] + NADPH (R04534, EC 1.1.1.100). Catalysed by 3-oxoacyl-[acyl-carrier protein] reductase: HN018_01085, HN018_04530, HN018_08020, HN018_09415, fabG, HN018_15615, HN018_16360, HN018_19045, HN018_22835, HN018_24440, HN018_24750, HN018_26385, HN018_27320, HN018_27860.
15. (3R)-3-Hydroxydecanoyl-[acyl-carrier protein] <=> trans-Dec-2-enoyl-[acp]. (3R)-3-Hydroxydecanoyl-[acyl-carrier protein] <=> trans-Dec-2-enoyl-[acp] + H2O (R04535, EC 4.2.1.59). Catalysed by 3-hydroxyacyl-[acyl-carrier-protein] dehydratase: fabZ, HN018_15330.
16. trans-Dec-2-enoyl-[acp] <=> Decanoyl-[acp]. Decanoyl-[acp] + NAD+ <=> trans-Dec-2-enoyl-[acp] + NADH + H+ (R04961, EC 1.3.1.9). Catalysed by enoyl-[acyl-carrier protein] reductase I: fabI; enoyl-[acyl-carrier protein] reductase II: HN018_06605. Alternatively: Decanoyl-[acp] + NADP+ <=> trans-Dec-2-enoyl-[acp] + NADPH + H+ (R04962, EC 1.3.1.10). Catalysed by enoyl-[acyl-carrier protein] reductase I: fabI.
17. Decanoyl-[acp] + Malonyl-[acyl-carrier protein] <=> 3-Oxododecanoyl-[acp]. Decanoyl-[acp] + Malonyl-[acyl-carrier protein] <=> 3-Oxododecanoyl-[acp] + CO2 + Acyl-carrier protein (R04963, EC 2.3.1.179, 2.3.1.41). Catalysed by 3-oxoacyl-[acyl-carrier-protein] synthase I: HN018_15350; 3-oxoacyl-[acyl-carrier-protein] synthase II: fabF.
18. 3-Oxododecanoyl-[acp] <=> (3R)-3-Hydroxydodecanoyl-[acyl-carrier protein]. (3R)-3-Hydroxydodecanoyl-[acyl-carrier protein] + NADP+ <=> 3-Oxododecanoyl-[acp] + NADPH + H+ (R04964, EC 1.1.1.100). Catalysed by 3-oxoacyl-[acyl-carrier protein] reductase: HN018_01085, HN018_04530, HN018_08020, HN018_09415, fabG, HN018_15615, HN018_16360, HN018_19045, HN018_22835, HN018_24440, HN018_24750, HN018_26385, HN018_27320, HN018_27860.
19. (3R)-3-Hydroxydodecanoyl-[acyl-carrier protein] <=> trans-Dodec-2-enoyl-[acp]. (3R)-3-Hydroxydodecanoyl-[acyl-carrier protein] <=> trans-Dodec-2-enoyl-[acp] + H2O (R04965, EC 4.2.1.59). Catalysed by 3-hydroxyacyl-[acyl-carrier-protein] dehydratase: fabZ, HN018_15330.
20. trans-Dodec-2-enoyl-[acp] <=> Dodecanoyl-[acyl-carrier protein]. Dodecanoyl-[acyl-carrier protein] + NAD+ <=> trans-Dodec-2-enoyl-[acp] + NADH + H+ (R04724, EC 1.3.1.9). Catalysed by enoyl-[acyl-carrier protein] reductase I: fabI; enoyl-[acyl-carrier protein] reductase II: HN018_06605. Alternatively: Dodecanoyl-[acyl-carrier protein] + NADP+ <=> trans-Dodec-2-enoyl-[acp] + NADPH + H+ (R04725, EC 1.3.1.10). Catalysed by enoyl-[acyl-carrier protein] reductase I: fabI.
21. Dodecanoyl-[acyl-carrier protein] + Malonyl-[acyl-carrier protein] <=> 3-Oxotetradecanoyl-[acp]. Dodecanoyl-[acyl-carrier protein] + Malonyl-[acyl-carrier protein] <=> 3-Oxotetradecanoyl-[acp] + CO2 + Acyl-carrier protein (R04726, EC 2.3.1.179, 2.3.1.41). Catalysed by 3-oxoacyl-[acyl-carrier-protein] synthase I: HN018_15350; 3-oxoacyl-[acyl-carrier-protein] synthase II: fabF.
22. 3-Oxotetradecanoyl-[acp] <=> (3R)-3-Hydroxytetradecanoyl-[acyl-carrier protein]. (3R)-3-Hydroxytetradecanoyl-[acyl-carrier protein] + NADP+ <=> 3-Oxotetradecanoyl-[acp] + NADPH + H+ (R04566, EC 1.1.1.100). Catalysed by 3-oxoacyl-[acyl-carrier protein] reductase: HN018_01085, HN018_04530, HN018_08020, HN018_09415, fabG, HN018_15615, HN018_16360, HN018_19045, HN018_22835, HN018_24440, HN018_24750, HN018_26385, HN018_27320, HN018_27860.
23. (3R)-3-Hydroxytetradecanoyl-[acyl-carrier protein] <=> trans-Tetradec-2-enoyl-[acp]. (3R)-3-Hydroxytetradecanoyl-[acyl-carrier protein] <=> trans-Tetradec-2-enoyl-[acp] + H2O (R04568, EC 4.2.1.59). Catalysed by 3-hydroxyacyl-[acyl-carrier-protein] dehydratase: fabZ, HN018_15330.
24. trans-Tetradec-2-enoyl-[acp] <=> Tetradecanoyl-[acp]. Tetradecanoyl-[acp] + NAD+ <=> trans-Tetradec-2-enoyl-[acp] + NADH + H+ (R04966, EC 1.3.1.9). Catalysed by enoyl-[acyl-carrier protein] reductase I: fabI; enoyl-[acyl-carrier protein] reductase II: HN018_06605. Alternatively: Tetradecanoyl-[acp] + NADP+ <=> trans-Tetradec-2-enoyl-[acp] + NADPH + H+ (R04967, EC 1.3.1.10). Catalysed by enoyl-[acyl-carrier protein] reductase I: fabI.
25. Tetradecanoyl-[acp] + Malonyl-[acyl-carrier protein] <=> 3-Oxohexadecanoyl-[acp]. Tetradecanoyl-[acp] + Malonyl-[acyl-carrier protein] <=> 3-Oxohexadecanoyl-[acp] + CO2 + Acyl-carrier protein (R04968, EC 2.3.1.179, 2.3.1.41). Catalysed by 3-oxoacyl-[acyl-carrier-protein] synthase I: HN018_15350; 3-oxoacyl-[acyl-carrier-protein] synthase II: fabF.
26. 3-Oxohexadecanoyl-[acp] <=> (3R)-3-Hydroxypalmitoyl-[acyl-carrier protein]. (3R)-3-Hydroxypalmitoyl-[acyl-carrier protein] + NADP+ <=> 3-Oxohexadecanoyl-[acp] + NADPH + H+ (R04543, EC 1.1.1.100). Catalysed by 3-oxoacyl-[acyl-carrier protein] reductase: HN018_01085, HN018_04530, HN018_08020, HN018_09415, fabG, HN018_15615, HN018_16360, HN018_19045, HN018_22835, HN018_24440, HN018_24750, HN018_26385, HN018_27320, HN018_27860.
27. (3R)-3-Hydroxypalmitoyl-[acyl-carrier protein] <=> trans-Hexadec-2-enoyl-[acp]. (3R)-3-Hydroxypalmitoyl-[acyl-carrier protein] <=> trans-Hexadec-2-enoyl-[acp] + H2O (R04544, EC 4.2.1.59). Catalysed by 3-hydroxyacyl-[acyl-carrier-protein] dehydratase: fabZ, HN018_15330.
28. trans-Hexadec-2-enoyl-[acp] <=> Hexadecanoyl-[acp]. Hexadecanoyl-[acp] + NAD+ <=> trans-Hexadec-2-enoyl-[acp] + NADH + H+ (R04969, EC 1.3.1.9). Catalysed by enoyl-[acyl-carrier protein] reductase I: fabI; enoyl-[acyl-carrier protein] reductase II: HN018_06605. Alternatively: Hexadecanoyl-[acp] + NADP+ <=> trans-Hexadec-2-enoyl-[acp] + NADPH + H+ (R04970, EC 1.3.1.10). Catalysed by enoyl-[acyl-carrier protein] reductase I: fabI.

[beta-Oxidation (module M00087, complete in this genome)]
1. Palmitoyl-CoA <=> trans-Hexadec-2-enoyl-CoA. Palmitoyl-CoA + FAD <=> trans-Hexadec-2-enoyl-CoA + FADH2 (R01279, EC 1.3.8.7). Catalysed by acyl-CoA dehydrogenase: HN018_00640.
2. trans-Hexadec-2-enoyl-CoA <=> (S)-3-Hydroxyhexadecanoyl-CoA. (S)-3-Hydroxyhexadecanoyl-CoA <=> trans-Hexadec-2-enoyl-CoA + H2O (R04738, EC 4.2.1.17). Catalysed by enoyl-CoA hydratase: HN018_09425.
3. (S)-3-Hydroxyhexadecanoyl-CoA <=> 3-Oxopalmitoyl-CoA. (S)-3-Hydroxyhexadecanoyl-CoA + NAD+ <=> 3-Oxopalmitoyl-CoA + NADH + H+ (R04737, EC 1.1.1.35). Catalysed by 3-hydroxyacyl-CoA dehydrogenase: HN018_21705.
4. 3-Oxopalmitoyl-CoA <=> Tetradecanoyl-CoA + Acetyl-CoA. Tetradecanoyl-CoA + Acetyl-CoA <=> CoA + 3-Oxopalmitoyl-CoA (R03991, EC 2.3.1.16). Catalysed by acetyl-CoA acyltransferase: HN018_09440, HN018_21710.
5. Tetradecanoyl-CoA <=> trans-Tetradec-2-enoyl-CoA. Tetradecanoyl-CoA + FAD <=> trans-Tetradec-2-enoyl-CoA + FADH2 (R03990, EC 1.3.8.7). Catalysed by acyl-CoA dehydrogenase: HN018_00640.
6. trans-Tetradec-2-enoyl-CoA <=> (S)-3-Hydroxytetradecanoyl-CoA. (S)-3-Hydroxytetradecanoyl-CoA <=> trans-Tetradec-2-enoyl-CoA + H2O (R04740, EC 4.2.1.17). Catalysed by enoyl-CoA hydratase: HN018_09425.
7. (S)-3-Hydroxytetradecanoyl-CoA <=> 3-Oxotetradecanoyl-CoA. (S)-3-Hydroxytetradecanoyl-CoA + NAD+ <=> 3-Oxotetradecanoyl-CoA + NADH (R04739, EC 1.1.1.35). Catalysed by 3-hydroxyacyl-CoA dehydrogenase: HN018_21705.
8. 3-Oxotetradecanoyl-CoA <=> Lauroyl-CoA + Acetyl-CoA. Lauroyl-CoA + Acetyl-CoA <=> CoA + 3-Oxotetradecanoyl-CoA (R03858, EC 2.3.1.16). Catalysed by acetyl-CoA acyltransferase: HN018_09440, HN018_21710.
9. Lauroyl-CoA <=> 2-trans-Dodecenoyl-CoA. Lauroyl-CoA + FAD <=> 2-trans-Dodecenoyl-CoA + FADH2 (R03857, EC 1.3.8.7). Catalysed by acyl-CoA dehydrogenase: HN018_00640.
10. 2-trans-Dodecenoyl-CoA <=> (S)-3-Hydroxydodecanoyl-CoA. (S)-3-Hydroxydodecanoyl-CoA <=> 2-trans-Dodecenoyl-CoA + H2O (R04170, EC 4.2.1.17). Catalysed by enoyl-CoA hydratase: HN018_09425.
11. (S)-3-Hydroxydodecanoyl-CoA <=> 3-Oxododecanoyl-CoA. (S)-3-Hydroxydodecanoyl-CoA + NAD+ <=> 3-Oxododecanoyl-CoA + NADH + H+ (R04741, EC 1.1.1.35). Catalysed by 3-hydroxyacyl-CoA dehydrogenase: HN018_21705.
12. 3-Oxododecanoyl-CoA <=> Decanoyl-CoA + Acetyl-CoA. Decanoyl-CoA + Acetyl-CoA <=> CoA + 3-Oxododecanoyl-CoA (R04742, EC 2.3.1.16). Catalysed by acetyl-CoA acyltransferase: HN018_09440, HN018_21710.
13. Decanoyl-CoA <=> trans-Dec-2-enoyl-CoA. Decanoyl-CoA + FAD <=> trans-Dec-2-enoyl-CoA + FADH2 (R04754, EC 1.3.8.7). Catalysed by acyl-CoA dehydrogenase: HN018_00640.
14. trans-Dec-2-enoyl-CoA <=> (S)-Hydroxydecanoyl-CoA. (S)-Hydroxydecanoyl-CoA <=> trans-Dec-2-enoyl-CoA + H2O (R04744, EC 4.2.1.17). Catalysed by enoyl-CoA hydratase: HN018_09425.
15. (S)-Hydroxydecanoyl-CoA <=> 3-Oxodecanoyl-CoA. (S)-Hydroxydecanoyl-CoA + NAD+ <=> 3-Oxodecanoyl-CoA + NADH + H+ (R04743, EC 1.1.1.35). Catalysed by 3-hydroxyacyl-CoA dehydrogenase: HN018_21705.
16. 3-Oxodecanoyl-CoA <=> Octanoyl-CoA + Acetyl-CoA. Octanoyl-CoA + Acetyl-CoA <=> CoA + 3-Oxodecanoyl-CoA (R03778, EC 2.3.1.16). Catalysed by acetyl-CoA acyltransferase: HN018_09440, HN018_21710.
17. Octanoyl-CoA <=> trans-Oct-2-enoyl-CoA. Octanoyl-CoA + FAD <=> trans-Oct-2-enoyl-CoA + FADH2 (R03777, EC 1.3.8.7). Catalysed by acyl-CoA dehydrogenase: HN018_00640.
18. trans-Oct-2-enoyl-CoA <=> (S)-3-Hydroxyoctanoyl-CoA. (S)-3-Hydroxyoctanoyl-CoA <=> trans-Oct-2-enoyl-CoA + H2O (R04746, EC 4.2.1.17). Catalysed by enoyl-CoA hydratase: HN018_09425.
19. (S)-3-Hydroxyoctanoyl-CoA <=> 3-Oxooctanoyl-CoA. (S)-3-Hydroxyoctanoyl-CoA + NAD+ <=> 3-Oxooctanoyl-CoA + NADH + H+ (R04745, EC 1.1.1.35). Catalysed by 3-hydroxyacyl-CoA dehydrogenase: HN018_21705.
20. 3-Oxooctanoyl-CoA <=> Hexanoyl-CoA + Acetyl-CoA. Hexanoyl-CoA + Acetyl-CoA <=> CoA + 3-Oxooctanoyl-CoA (R04747, EC 2.3.1.16). Catalysed by acetyl-CoA acyltransferase: HN018_09440, HN018_21710.
21. Hexanoyl-CoA <=> trans-Hex-2-enoyl-CoA. Hexanoyl-CoA + FAD <=> trans-Hex-2-enoyl-CoA + FADH2 (R04751, EC 1.3.8.7). Catalysed by acyl-CoA dehydrogenase: HN018_00640.
22. trans-Hex-2-enoyl-CoA <=> (S)-Hydroxyhexanoyl-CoA. (S)-Hydroxyhexanoyl-CoA <=> trans-Hex-2-enoyl-CoA + H2O (R04749, EC 4.2.1.17). Catalysed by enoyl-CoA hydratase: HN018_09425.
23. (S)-Hydroxyhexanoyl-CoA <=> 3-Oxohexanoyl-CoA. (S)-Hydroxyhexanoyl-CoA + NAD+ <=> 3-Oxohexanoyl-CoA + NADH + H+ (R04748, EC 1.1.1.35). Catalysed by 3-hydroxyacyl-CoA dehydrogenase: HN018_21705.
24. 3-Oxohexanoyl-CoA <=> Butanoyl-CoA + Acetyl-CoA. Acetyl-CoA + Butanoyl-CoA <=> CoA + 3-Oxohexanoyl-CoA (R01177, EC 2.3.1.16, 2.3.1.9). Catalysed by acetyl-CoA C-acetyltransferase: HN018_04335, HN018_09440; acetyl-CoA acyltransferase: HN018_09440, HN018_21710.
25. Butanoyl-CoA <=> Crotonoyl-CoA. Butanoyl-CoA + FAD <=> FADH2 + Crotonoyl-CoA (R01175, EC 1.3.8.7). Catalysed by acyl-CoA dehydrogenase: HN018_00640.
26. Crotonoyl-CoA <=> (S)-3-Hydroxybutanoyl-CoA. (S)-3-Hydroxybutanoyl-CoA <=> Crotonoyl-CoA + H2O (R03026, EC 4.2.1.17). Catalysed by enoyl-CoA hydratase: HN018_09425.
27. (S)-3-Hydroxybutanoyl-CoA <=> Acetoacetyl-CoA. (S)-3-Hydroxybutanoyl-CoA + NAD+ <=> Acetoacetyl-CoA + NADH + H+ (R01975, EC 1.1.1.35). Catalysed by 3-hydroxyacyl-CoA dehydrogenase: HN018_21705.
28. Acetoacetyl-CoA <=> Acetyl-CoA. 2 Acetyl-CoA <=> CoA + Acetoacetyl-CoA (R00238, EC 2.3.1.16, 2.3.1.9). Catalysed by acetyl-CoA C-acetyltransferase: HN018_04335, HN018_09440; acetyl-CoA acyltransferase: HN018_09440, HN018_21710.

[Citrate cycle (TCA cycle, Krebs cycle) (module M00009, complete in this genome)]
1. Acetyl-CoA + Oxaloacetate <=> Citrate. Citrate + CoA <=> Acetyl-CoA + H2O + Oxaloacetate (R00351, EC 2.3.3.1, 2.3.3.5). Catalysed by citrate synthase: gltA (HN018_12910); 2-methylcitrate synthase: prpC (HN018_00010).
2. Citrate <=> Isocitrate. Citrate <=> cis-Aconitate + H2O (R01325, EC 4.2.1.3). Catalysed by aconitate hydratase: acnA (HN018_02305). Then: Isocitrate <=> cis-Aconitate + H2O (R01900, EC 4.2.1.3). Catalysed by aconitate hydratase: acnA. Alternatively: Citrate <=> Isocitrate (R01324, EC 4.2.1.3). Catalysed by aconitate hydratase: acnA.
3. Isocitrate <=> 2-Oxoglutarate. Isocitrate + NADP+ <=> Oxalosuccinate + NADPH + H+ (R01899, EC 1.1.1.42). Catalysed by isocitrate dehydrogenase: HN018_16870. Then: Oxalosuccinate <=> 2-Oxoglutarate + CO2 (R00268, EC 1.1.1.42). Catalysed by isocitrate dehydrogenase: HN018_16870. Alternatively: Isocitrate + NADP+ <=> 2-Oxoglutarate + CO2 + NADPH + H+ (R00267, EC 1.1.1.42). Catalysed by isocitrate dehydrogenase: HN018_16870. Alternatively: Isocitrate + NAD+ <=> 2-Oxoglutarate + CO2 + NADH + H+ (R00709, EC 1.1.1.41). Catalysed by isocitrate dehydrogenase (NAD+): HN018_07070, HN018_22955.
4. 2-Oxoglutarate + Enzyme N6-(lipoyl)lysine => [Dihydrolipoyllysine-residue succinyltransferase] S-succinyldihydrolipoyllysine. 2-Oxoglutarate + Thiamin diphosphate <=> 3-Carboxy-1-hydroxypropyl-ThPP + CO2 (R00621, EC 1.2.4.2). Catalysed by 2-oxoglutarate dehydrogenase E1 component: HN018_02660. Then: 3-Carboxy-1-hydroxypropyl-ThPP + Enzyme N6-(lipoyl)lysine <=> [Dihydrolipoyllysine-residue succinyltransferase] S-succinyldihydrolipoyllysine + Thiamin diphosphate (R03316, EC 1.2.4.2). Catalysed by 2-oxoglutarate dehydrogenase E1 component: HN018_02660. Alternatively: 2-Oxoglutarate + Enzyme N6-(lipoyl)lysine <=> [Dihydrolipoyllysine-residue succinyltransferase] S-succinyldihydrolipoyllysine + CO2 (R01700, EC 1.2.4.2). Catalysed by 2-oxoglutarate dehydrogenase E1 component: HN018_02660.
5. [Dihydrolipoyllysine-residue succinyltransferase] S-succinyldihydrolipoyllysine => Succinyl-CoA + Enzyme N6-(dihydrolipoyl)lysine. Succinyl-CoA + Enzyme N6-(dihydrolipoyl)lysine <=> CoA + [Dihydrolipoyllysine-residue succinyltransferase] S-succinyldihydrolipoyllysine (R02570, EC 2.3.1.61). Catalysed by 2-oxoglutarate dehydrogenase E2 component (dihydrolipoamide succinyltransferase): odhB (HN018_02665).
6. Enzyme N6-(dihydrolipoyl)lysine <=> Enzyme N6-(lipoyl)lysine. Enzyme N6-(dihydrolipoyl)lysine + NAD+ <=> Enzyme N6-(lipoyl)lysine + NADH + H+ (R07618, EC 1.8.1.4). Catalysed by dihydrolipoyl dehydrogenase: HN018_02670, lpdA (HN018_09770).
7. Succinyl-CoA <=> Succinate. ATP + Succinate + CoA <=> ADP + Orthophosphate + Succinyl-CoA (R00405, EC 6.2.1.5). Catalysed by succinyl-CoA synthetase alpha subunit: sucD (HN018_16460); succinyl-CoA synthetase beta subunit: sucC (HN018_16455).
8. Succinate <=> Fumarate. Quinone + Succinate <=> Hydroquinone + Fumarate (R02164, EC 1.3.5.1). Catalysed by succinate dehydrogenase flavoprotein subunit: HN018_02600; succinate dehydrogenase iron-sulfur subunit: HN018_02595; succinate dehydrogenase cytochrome b subunit: sdhC (HN018_02610); succinate dehydrogenase membrane anchor subunit: sdhD (HN018_02605).
9. Fumarate <=> (S)-Malate. (S)-Malate <=> Fumarate + H2O (R01082, EC 4.2.1.2). Catalysed by fumarate hydratase, class I: HN018_15975; fumarate hydratase, class II: fumC (HN018_16945).
10. (S)-Malate <=> Oxaloacetate. (S)-Malate + NAD+ <=> Oxaloacetate + NADH + H+ (R00342, EC 1.1.1.37). Catalysed by malate dehydrogenase: mdh (HN018_02655).

[Pentose phosphate pathway (Pentose phosphate cycle) (module M00004, complete in this genome)]
1. beta-D-Glucose 6-phosphate <=> D-Glucono-1,5-lactone 6-phosphate. beta-D-Glucose 6-phosphate + NADP+ <=> D-Glucono-1,5-lactone 6-phosphate + NADPH + H+ (R02736, EC 1.1.1.363, 1.1.1.49). Catalysed by glucose-6-phosphate 1-dehydrogenase: HN018_02635, zwf (HN018_13415), HN018_18980, HN018_22245. Alternatively: beta-D-Glucose 6-phosphate + NAD+ <=> D-Glucono-1,5-lactone 6-phosphate + NADH + H+ (R10907, EC 1.1.1.363). Catalysed by glucose-6-phosphate 1-dehydrogenase: HN018_02635, zwf, HN018_18980, HN018_22245.
2. D-Glucono-1,5-lactone 6-phosphate <=> 6-Phospho-D-gluconate. D-Glucono-1,5-lactone 6-phosphate + H2O <=> 6-Phospho-D-gluconate (R02035, EC 3.1.1.31). Catalysed by 6-phosphogluconolactonase: pgl (HN018_18965); 6-phosphogluconolactonase: HN018_12500, HN018_23040, HN018_23210.
3. 6-Phospho-D-gluconate <=> D-Ribulose 5-phosphate. 6-Phospho-D-gluconate + NADP+ <=> D-Ribulose 5-phosphate + CO2 + NADPH + H+ (R01528, EC 1.1.1.44). Catalysed by 6-phosphogluconate dehydrogenase: gndA (HN018_18090), gnd (HN018_18985). Alternatively: 6-Phospho-D-gluconate + NAD+ <=> D-Ribulose 5-phosphate + CO2 + NADH + H+ (R10221, EC 1.1.1.343). Catalysed by 6-phosphogluconate dehydrogenase: gndA, gnd.
4. D-Ribulose 5-phosphate <=> D-Xylulose 5-phosphate (R01529, EC 5.1.3.1). Catalysed by ribulose-phosphate 3-epimerase: HN018_20595.
5. From the product of step 3: D-Ribulose 5-phosphate <=> D-Ribose 5-phosphate. D-Ribose 5-phosphate <=> D-Ribulose 5-phosphate (R01056, EC 5.3.1.6). Catalysed by ribose 5-phosphate isomerase A: rpiA (HN018_18145); ribose 5-phosphate isomerase B: HN018_01300, HN018_25750.
6. D-Ribose 5-phosphate + D-Xylulose 5-phosphate <=> Sedoheptulose 7-phosphate + D-Glyceraldehyde 3-phosphate. Sedoheptulose 7-phosphate + D-Glyceraldehyde 3-phosphate <=> D-Ribose 5-phosphate + D-Xylulose 5-phosphate (R01641, EC 2.2.1.1). Catalysed by transketolase: HN018_15070, HN018_17945, HN018_17950, tkt (HN018_18995).
7. Sedoheptulose 7-phosphate + D-Glyceraldehyde 3-phosphate <=> D-Erythrose 4-phosphate + D-Fructose 6-phosphate (R08575, EC 2.2.1.2). Catalysed by transaldolase / glucose-6-phosphate isomerase: HN018_18990.
8. D-Erythrose 4-phosphate + D-Xylulose 5-phosphate <=> D-Fructose 6-phosphate + D-Glyceraldehyde 3-phosphate. D-Fructose 6-phosphate + D-Glyceraldehyde 3-phosphate <=> D-Erythrose 4-phosphate + D-Xylulose 5-phosphate (R01067, EC 2.2.1.1). Catalysed by transketolase: HN018_15070, HN018_17945, HN018_17950, tkt.
9. D-Fructose 6-phosphate <=> alpha-D-Glucose 6-phosphate. alpha-D-Glucose 6-phosphate <=> D-Fructose 6-phosphate (R13199, EC 5.3.1.9). Catalysed by glucose-6-phosphate isomerase, archaeal: HN018_00210, HN018_24350; transaldolase / glucose-6-phosphate isomerase: HN018_18990.
10. alpha-D-Glucose 6-phosphate <=> beta-D-Glucose 6-phosphate (R02739, EC 5.3.1.9). Catalysed by glucose-6-phosphate isomerase, archaeal: HN018_00210, HN018_24350; transaldolase / glucose-6-phosphate isomerase: HN018_18990.

[Valine/isoleucine biosynthesis, pyruvate => valine / 2-oxobutanoate => isoleucine (module M00019, complete in this genome)]
1. Pyruvate <=> (S)-2-Acetolactate. (S)-2-Acetolactate + CO2 <=> 2 Pyruvate (R00226, EC 2.2.1.6). Catalysed by acetolactate synthase I/II/III large subunit: HN018_18490; acetolactate synthase I/III small subunit: ilvN (HN018_18485).
2. (S)-2-Acetolactate <=> 3-Hydroxy-3-methyl-2-oxobutanoic acid (R05071, EC 1.1.1.86). Catalysed by ketol-acid reductoisomerase: ilvC (HN018_18480).
3. 3-Hydroxy-3-methyl-2-oxobutanoic acid => (R)-2,3-Dihydroxy-3-methylbutanoate. (R)-2,3-Dihydroxy-3-methylbutanoate + NADP+ <=> 3-Hydroxy-3-methyl-2-oxobutanoic acid + NADPH + H+ (R04440, EC 1.1.1.86). Catalysed by ketol-acid reductoisomerase: ilvC.
  Alternative to steps 2-3: (S)-2-Acetolactate => (R)-2,3-Dihydroxy-3-methylbutanoate. (R)-2,3-Dihydroxy-3-methylbutanoate + NADP+ <=> (S)-2-Acetolactate + NADPH + H+ (R04439, EC 1.1.1.86). Catalysed by ketol-acid reductoisomerase: ilvC.
4. (R)-2,3-Dihydroxy-3-methylbutanoate <=> 3-Methyl-2-oxobutanoic acid. (R)-2,3-Dihydroxy-3-methylbutanoate <=> 3-Methyl-2-oxobutanoic acid + H2O (R04441, EC 4.2.1.9). Catalysed by dihydroxy-acid dehydratase: ilvD (HN018_07545), ilvD (HN018_13025).
5. 3-Methyl-2-oxobutanoic acid <=> L-Valine. L-Valine + 2-Oxoglutarate <=> 3-Methyl-2-oxobutanoic acid + L-Glutamate (R01214, EC 2.6.1.42). Catalysed by branched-chain amino acid aminotransferase: HN018_11465.
6. New starting compound: 2-Oxobutanoate <=> (S)-2-Aceto-2-hydroxybutanoate. Pyruvate + 2-Oxobutanoate <=> (S)-2-Aceto-2-hydroxybutanoate + CO2 (R08648, EC 2.2.1.6). Catalysed by acetolactate synthase I/II/III large subunit: HN018_18490; acetolactate synthase I/III small subunit: ilvN.
7. (S)-2-Aceto-2-hydroxybutanoate <=> (R)-3-Hydroxy-3-methyl-2-oxopentanoate (R05069, EC 1.1.1.86). Catalysed by ketol-acid reductoisomerase: ilvC.
8. (R)-3-Hydroxy-3-methyl-2-oxopentanoate => (R)-2,3-Dihydroxy-3-methylpentanoate. (R)-2,3-Dihydroxy-3-methylpentanoate + NADP+ <=> (R)-3-Hydroxy-3-methyl-2-oxopentanoate + NADPH + H+ (R05068, EC 1.1.1.86). Catalysed by ketol-acid reductoisomerase: ilvC.
9. (R)-2,3-Dihydroxy-3-methylpentanoate <=> (S)-3-Methyl-2-oxopentanoic acid. (R)-2,3-Dihydroxy-3-methylpentanoate <=> (S)-3-Methyl-2-oxopentanoic acid + H2O (R05070, EC 4.2.1.9). Catalysed by dihydroxy-acid dehydratase: ilvD.
10. (S)-3-Methyl-2-oxopentanoic acid <=> L-Isoleucine. L-Isoleucine + 2-Oxoglutarate <=> (S)-3-Methyl-2-oxopentanoic acid + L-Glutamate (R02199, EC 2.6.1.42). Catalysed by branched-chain amino acid aminotransferase: HN018_11465.

[De novo purine biosynthesis, PRPP + glutamine => IMP (module M00048, complete in this genome)]
1. 5-Phospho-alpha-D-ribose 1-diphosphate + L-Glutamine <=> 5-Phosphoribosylamine. 5-Phosphoribosylamine + Diphosphate + L-Glutamate <=> L-Glutamine + 5-Phospho-alpha-D-ribose 1-diphosphate + H2O (R01072, EC 2.4.2.14). Catalysed by amidophosphoribosyltransferase: HN018_16140.
2. 5-Phosphoribosylamine <=> 5'-Phosphoribosylglycinamide. ATP + 5-Phosphoribosylamine + Glycine <=> ADP + Orthophosphate + 5'-Phosphoribosylglycinamide (R04144, EC 6.3.4.13). Catalysed by phosphoribosylamine---glycine ligase: purD (HN018_17500).
3. 5'-Phosphoribosylglycinamide <=> 5'-Phosphoribosyl-N-formylglycinamide. 10-Formyltetrahydrofolate + 5'-Phosphoribosylglycinamide <=> Tetrahydrofolate + 5'-Phosphoribosyl-N-formylglycinamide (R04325, EC 2.1.2.2). Catalysed by phosphoribosylglycinamide formyltransferase 1: HN018_14370.
4. 5'-Phosphoribosyl-N-formylglycinamide <=> 2-(Formamido)-N1-(5'-phosphoribosyl)acetamidine. ATP + 5'-Phosphoribosyl-N-formylglycinamide + L-Glutamine + H2O <=> ADP + Orthophosphate + 2-(Formamido)-N1-(5'-phosphoribosyl)acetamidine + L-Glutamate (R04463, EC 6.3.5.3). Catalysed by phosphoribosylformylglycinamidine synthase subunit PurS: purS (HN018_04695); phosphoribosylformylglycinamidine synthase subunit PurQ / glutaminase: purQ (HN018_04705); phosphoribosylformylglycinamidine synthase subunit PurL: purL (HN018_04710).
5. 2-(Formamido)-N1-(5'-phosphoribosyl)acetamidine <=> Aminoimidazole ribotide. ATP + 2-(Formamido)-N1-(5'-phosphoribosyl)acetamidine <=> ADP + Orthophosphate + Aminoimidazole ribotide (R04208, EC 6.3.3.1). Catalysed by phosphoribosylformylglycinamidine cyclo-ligase: HN018_14365.
6. Aminoimidazole ribotide <=> 5-Carboxyamino-1-(5-phospho-D-ribosyl)imidazole. ATP + Aminoimidazole ribotide + HCO3- <=> ADP + Orthophosphate + 5-Carboxyamino-1-(5-phospho-D-ribosyl)imidazole (R07404, EC 6.3.4.18). Catalysed by 5-(carboxyamino)imidazole ribonucleotide synthase: HN018_07155.
7. 5-Carboxyamino-1-(5-phospho-D-ribosyl)imidazole <=> 1-(5-Phospho-D-ribosyl)-5-amino-4-imidazolecarboxylate (R07405, EC 5.4.99.18). Catalysed by 5-(carboxyamino)imidazole ribonucleotide mutase: purE (HN018_07160).
8. 1-(5-Phospho-D-ribosyl)-5-amino-4-imidazolecarboxylate <=> 1-(5'-Phosphoribosyl)-5-amino-4-(N-succinocarboxamide)-imidazole. ATP + 1-(5-Phospho-D-ribosyl)-5-amino-4-imidazolecarboxylate + L-Aspartate <=> ADP + Orthophosphate + 1-(5'-Phosphoribosyl)-5-amino-4-(N-succinocarboxamide)-imidazole (R04591, EC 6.3.2.6). Catalysed by phosphoribosylaminoimidazole-succinocarboxamide synthase: HN018_04690.
9. 1-(5'-Phosphoribosyl)-5-amino-4-(N-succinocarboxamide)-imidazole <=> 1-(5'-Phosphoribosyl)-5-amino-4-imidazolecarboxamide. 1-(5'-Phosphoribosyl)-5-amino-4-(N-succinocarboxamide)-imidazole <=> Fumarate + 1-(5'-Phosphoribosyl)-5-amino-4-imidazolecarboxamide (R04559, EC 4.3.2.2). Catalysed by adenylosuccinate lyase: HN018_04680.
10. 1-(5'-Phosphoribosyl)-5-amino-4-imidazolecarboxamide <=> 1-(5'-Phosphoribosyl)-5-formamido-4-imidazolecarboxamide. 10-Formyltetrahydrofolate + 1-(5'-Phosphoribosyl)-5-amino-4-imidazolecarboxamide <=> Tetrahydrofolate + 1-(5'-Phosphoribosyl)-5-formamido-4-imidazolecarboxamide (R04560, EC 2.1.2.3). Catalysed by phosphoribosylaminoimidazolecarboxamide formyltransferase / IMP cyclohydrolase: purH (HN018_21220).
11. 1-(5'-Phosphoribosyl)-5-formamido-4-imidazolecarboxamide <=> IMP. IMP + H2O <=> 1-(5'-Phosphoribosyl)-5-formamido-4-imidazolecarboxamide (R01127, EC 3.5.4.10). Catalysed by phosphoribosylaminoimidazolecarboxamide formyltransferase / IMP cyclohydrolase: purH.

[Histidine biosynthesis, PRPP => histidine (module M00026, complete in this genome)]
1. 5-Phospho-alpha-D-ribose 1-diphosphate <=> 1-(5-Phospho-D-ribosyl)-ATP. 1-(5-Phospho-D-ribosyl)-ATP + Diphosphate <=> ATP + 5-Phospho-alpha-D-ribose 1-diphosphate (R01071, EC 2.4.2.17). Catalysed by ATP phosphoribosyltransferase: HN018_10355; ATP phosphoribosyltransferase regulatory subunit: HN018_12785.
2. 1-(5-Phospho-D-ribosyl)-ATP <=> Phosphoribosyl-AMP. 1-(5-Phospho-D-ribosyl)-ATP + H2O <=> Phosphoribosyl-AMP + Diphosphate (R04035, EC 3.6.1.31). Catalysed by phosphoribosyl-ATP pyrophosphohydrolase: HN018_16130, HN018_17075.
3. Phosphoribosyl-AMP <=> 5-(5-Phospho-D-ribosylaminoformimino)-1-(5-phosphoribosyl)-imidazole-4-carboxamide. Phosphoribosyl-AMP + H2O <=> 5-(5-Phospho-D-ribosylaminoformimino)-1-(5-phosphoribosyl)-imidazole-4-carboxamide (R04037, EC 3.5.4.19). Catalysed by phosphoribosyl-AMP cyclohydrolase: hisI (HN018_11640).
4. 5-(5-Phospho-D-ribosylaminoformimino)-1-(5-phosphoribosyl)-imidazole-4-carboxamide <=> N-(5'-Phospho-D-1'-ribulosylformimino)-5-amino-1-(5''-phospho-D-ribosyl)-4-imidazolecarboxamide (R04640, EC 5.3.1.16). Catalysed by phosphoribosylformimino-5-aminoimidazole carboxamide ribotide isomerase: hisA (HN018_17065).
5. N-(5'-Phospho-D-1'-ribulosylformimino)-5-amino-1-(5''-phospho-D-ribosyl)-4-imidazolecarboxamide <=> D-erythro-1-(Imidazol-4-yl)glycerol 3-phosphate. N-(5'-Phospho-D-1'-ribulosylformimino)-5-amino-1-(5''-phospho-D-ribosyl)-4-imidazolecarboxamide + L-Glutamine <=> D-erythro-1-(Imidazol-4-yl)glycerol 3-phosphate + 1-(5'-Phosphoribosyl)-5-amino-4-imidazolecarboxamide + L-Glutamate (R04558, EC 4.3.2.10). Catalysed by imidazole glycerol-phosphate synthase subunit HisF: hisF (HN018_17070); imidazole glycerol-phosphate synthase subunit HisH: hisH (HN018_17060).
